One subsystem of 1841133.4 (emmamglass/bacterialvaginosis_interactions), a genome-scale metabolic model of Gardnerella sp. 26-12: 34 reactions and 6 genes.
The model file names no subsystems; reactions are grouped by the subsystem or pathway that their identifiers have in BiGG, VMH, KEGG or MetaCyc, so a group may be only a fragment of its pathway.
Gene identifiers with a prefix, such as gva:HMPREF0424_1197, appear to be sequence matches in KEGG and can belong to other species.

1. 3-Oxo-Dodecanoyl-[Acyl-Carrier Protein] Reductase, EC 1.1.1.100, 2.3.1.85, 2.3.1.86
   D-3-Hydroxydodecanoyl-[acp] + NADP <=> 3-oxododecanoyl-acp + NADPH  (cytosol)
   Genes: gva:HMPREF0424_1197

2. 3-oxo-dodecanoyl-[acyl-carrier protein] synthase, EC 2.3.1.179, 2.3.1.180, 2.3.1.41
   Decanoyl-ACP + Malonyl-acyl-carrierprotein- <=> CO2 + 3-oxododecanoyl-acp + ACP  (cytosol)
   Genes: gva:HMPREF0424_1197

3. 3-oxoacyl-[acyl-carrier-protein] synthase, EC 2.3.1.179, 2.3.1.180, 2.3.1.41
   Myristoyl-ACP + Malonyl-acyl-carrierprotein- <=> 3-oxohexadecanoyl-acp + ACP + CO2  (cytosol)
   Genes: gva:HMPREF0424_1197

4. (3R)-3-Hydroxypalmitoyl-[acyl-carrier-protein]:NADP+ oxidoreductase, EC 1.1.1.100, 2.3.1.85, 2.3.1.86
   R-3-hydroxypalmitoyl-acyl-carrierprotein- + NADP + 2 H+ <=> NADPH + 3-oxohexadecanoyl-acp  (cytosol)
   Genes: gva:HMPREF0424_1197

5. Acetoacetyl-[Acyl-Carrier Protein] Synthase, EC 2.3.1.179, 2.3.1.180, 2.3.1.41
   Acetyl-ACP + Malonyl-acyl-carrierprotein- <=> Acetoacetyl-ACP + CO2 + ACP  (cytosol)
   Genes: gva:HMPREF0424_1197

6. (3R)-3-Hydroxybutanoyl-[acyl-carrier protein]:NADP+ oxidoreductase, EC 1.1.1.100, 2.3.1.85, 2.3.1.86
   (R)-3-Hydroxybutanoyl-[acyl-carrier protein] + NADP <=> NADPH + Acetoacetyl-ACP  (cytosol)
   Genes: gva:HMPREF0424_1197

7. 3-Oxoacyl-[Acyl-Carrier-Protein] Synthase Homolog, EC 2.3.1.-, 2.3.1.179, 2.3.1.41
   hexadecanoyl-acp + H+ + Malonyl-acyl-carrierprotein- <=> 3-Oxostearoyl-[acp] + CO2 + ACP  (cytosol)
   Genes: gva:HMPREF0424_1197

8. Beta-Ketoacyl-Acp Synthetase, EC 2.3.1.179, 2.3.1.180, 2.3.1.41
   Dodecanoyl-ACP + Malonyl-acyl-carrierprotein- <=> CO2 + 3-oxotetradecanoyl-acp + ACP  (cytosol)
   Genes: gva:HMPREF0424_1197

9. 3-Oxo-Meristoyl-[Acyl-Carrier Protein] Reductase, EC 1.1.1.100, 2.3.1.85, 2.3.1.86
   HMA + NADP <=> 3-oxotetradecanoyl-acp + NADPH  (cytosol)
   Genes: gva:HMPREF0424_1197

10. FabD, EC 2.3.1.39, 2.3.1.85, 2.3.1.86
   Malonyl-CoA + H+ + ACP <=> CoA + Malonyl-acyl-carrierprotein-  (cytosol)
   Genes: gva:HMPREF0424_1197

11. 3-oxo-decanoyl-[acyl-carrier protein] synthase, EC 2.3.1.179, 2.3.1.180, 2.3.1.41
   Octanoyl-ACP + Malonyl-acyl-carrierprotein- <=> 3-oxodecanoyl-acp + CO2 + ACP  (cytosol)
   Genes: gva:HMPREF0424_1197

12. (3R)-3-Hydroxydecanoyl-[acyl-carrier-protein]:NADP+ oxidoreductase, EC 1.1.1.100, 2.3.1.85, 2.3.1.86
   (R)-3-Hydroxydecanoyl-[acyl-carrier protein] + NADP <=> NADPH + H+ + 3-oxodecanoyl-acp  (cytosol)
   Genes: gva:HMPREF0424_1197

13. 3-oxoacyl-[acyl-carrier-protein] synthase III, beta-ketoacyl-ACP synthase III / 3-ketoacyl-acyl carrier protein synthase III (KAS III), EC 2.3.1.179, 2.3.1.180, 2.3.1.38
   Acetyl-CoA + ACP <=> CoA + Acetyl-ACP  (cytosol)
   Genes: gva:HMPREF0424_1197

14. 3-oxo-hexanoyl-[acyl-carrier protein] synthase, EC 2.3.1.179, 2.3.1.180, 2.3.1.41
   Butyryl-ACP + Malonyl-acyl-carrierprotein- <=> 3-Oxohexanoyl-[acp] + CO2 + ACP  (cytosol)
   Genes: gva:HMPREF0424_1197

15. 3-Hydroxyhexanoyl-[Acyl-Carrier Protein] Reductase, EC 1.1.1.100, 2.3.1.85, 2.3.1.86
   NADP + D-3-Hydroxyhexanoyl-[acp] <=> NADPH + 3-Oxohexanoyl-[acp]  (cytosol)
   Genes: gva:HMPREF0424_1197

16. 3-oxo-octanoyl-[acyl-carrier protein] synthase, EC 2.3.1.179, 2.3.1.180, 2.3.1.41
   H+ + Hexanoyl-ACP + Malonyl-acyl-carrierprotein- <=> CO2 + 3-oxooctanoyl-acp + ACP  (cytosol)
   Genes: gva:HMPREF0424_1197

17. (3R)-3-Hydroxyoctanoyl-[acyl-carrier-protein]:NADP+ oxidoreductase, EC 1.1.1.100, 2.3.1.85, 2.3.1.86
   (R)-3-Hydroxyoctanoyl-[acyl-carrier protein] + NADP <=> 3-oxooctanoyl-acp + NADPH + H+  (cytosol)
   Genes: gva:HMPREF0424_1197

18. [Acyl-Carrier-Protein] Acetyltransferase
   CoA + H+ + hexadecanoyl-acp <=> Palmitoyl-CoA + ACP  (cytosol)

19. Trans Dodec-2-Enoyl-[Acp] Reductase, EC 1.3.1.9, 2.3.1.86
   Dodecanoyl-ACP + NAD <=> (2E)-Dodecenoyl-[acp] + NADH + 2 H+  (cytosol)
   Genes: gva:HMPREF0424_1197 or sgy:Sgly_3035

20. Fatty-Acid Synthase, EC 2.3.1.85, 2.3.1.86, 4.2.1.58
   D-3-Hydroxydodecanoyl-[acp] <=> H2O + (2E)-Dodecenoyl-[acp]  (cytosol)
   Genes: gva:HMPREF0424_1197

21. 2enoyl-acp reductase (c10:0), EC 1.3.1.9, 2.3.1.86
   Decanoyl-ACP + NAD <=> (2E)-Decenoyl-[acp] + NADH + 2 H+  (cytosol)
   Genes: gva:HMPREF0424_1197 or sgy:Sgly_3035

22. Fatty-Acid Synthase, EC 2.3.1.85, 2.3.1.86, 4.2.1.58
   (R)-3-Hydroxydecanoyl-[acyl-carrier protein] <=> H2O + H+ + (2E)-Decenoyl-[acp]  (cytosol)
   Genes: gva:HMPREF0424_1197

23. Fatty-Acid Synthase, EC 2.3.1.85, 2.3.1.86, 4.2.1.58
   (R)-3-Hydroxyoctanoyl-[acyl-carrier protein] <=> (2E)-Octenoyl-[acp] + H2O  (cytosol)
   Genes: gva:HMPREF0424_1197

24. Trans Oct-2-Enoyl-[Acp] Reductase, EC 1.3.1.9, 2.3.1.86
   Octanoyl-ACP + NAD <=> NADH + H+ + (2E)-Octenoyl-[acp]  (cytosol)
   Genes: gva:HMPREF0424_1197 or sgy:Sgly_3035

25. Fatty-Acid Synthase, EC 2.3.1.85, 2.3.1.86, 4.2.1.59
   HMA <=> (2E)-Tetradecenoyl-[acp] + H2O  (cytosol)
   Genes: gva:HMPREF0424_1197

26. C-acyltransferase(decarboxylating, oxoacyl- and enoyl-reducing), EC 1.3.1.9, 2.3.1.86
   NAD + Myristoyl-ACP <=> NADH + 2 H+ + (2E)-Tetradecenoyl-[acp]  (cytosol)
   Genes: gva:HMPREF0424_1197 or sgy:Sgly_3035

27. 2enoyl-acp reductase (c16:0), EC 1.3.1.9, 2.3.1.86
   NAD + hexadecanoyl-acp <=> (2E)-Hexadecenoyl-[acp] + NADH + H+  (cytosol)
   Genes: gva:HMPREF0424_1197 or sgy:Sgly_3035

28. Fatty-Acid Synthase, EC 2.3.1.85, 2.3.1.86, 4.2.1.61
   2 H+ + R-3-hydroxypalmitoyl-acyl-carrierprotein- <=> H2O + (2E)-Hexadecenoyl-[acp]  (cytosol)
   Genes: gva:HMPREF0424_1197

29. Trans Hex-2-Enoyl-[Acp]-Reductase, EC 1.3.1.9, 2.3.1.86
   Hexanoyl-ACP + NAD <=> (2E)-Hexenoyl-[acp] + NADH + H+  (cytosol)
   Genes: gva:HMPREF0424_1197 or sgy:Sgly_3035

30. Fatty-Acid Synthase, EC 2.3.1.85, 2.3.1.86, 4.2.1.58
   D-3-Hydroxyhexanoyl-[acp] <=> H2O + (2E)-Hexenoyl-[acp]  (cytosol)
   Genes: gva:HMPREF0424_1197

31. 2enoyl-acp reductase (c4:0), EC 1.3.1.9, 2.3.1.86
   Butyryl-ACP + NAD <=> But-2-enoyl-[acyl-carrier protein] + NADH + 2 H+  (cytosol)
   Genes: gva:HMPREF0424_1197 or sgy:Sgly_3035

32. Crotonoyl-[Acyl-Carrier-Protein] Hydratase, EC 4.2.1.58
   (R)-3-Hydroxybutanoyl-[acyl-carrier protein] <=> H2O + But-2-enoyl-[acyl-carrier protein]  (cytosol)
   Genes: gva:HMPREF0424_1197

33. Acyl-Coenzyme A Ligase, EC 6.2.1.3
   Palmitate + ATP + CoA => Palmitoyl-CoA + PPi + AMP + H+  (cytosol)
   Genes: gva:HMPREF0424_0860 or gva:HMPREF0424_0812 or gva:HMPREF0424_0949

34. ACCOACr, EC 6.4.1.2
   ATP + Acetyl-CoA + H2CO3 => ADP + Phosphate + H+ + Malonyl-CoA  (cytosol)
   Genes: gva:HMPREF0424_1199

Subsystem: Fatty acid biosynthesis